Cardiolipin Biosynthesis CL(16:1(9Z)/18:1(9Z)/22:5(7Z,10Z,13Z,16Z,19Z)/18:1(11Z)) (SMP0027726, PW028603)

Organism: Homo sapiens
Category: Metabolite Pathway / Metabolic

Steps:
1. NADH + Dihydroxyacetone phosphate + Hydrogen Ion => NAD + Glycerol 3-phosphate; catalysed by Glycerol-3-phosphate dehydrogenase [NAD(+)], cytoplasmic (GPD1)
2. Palmitoleyl-CoA + Glycerol 3-phosphate => Coenzyme A + LPA(16:1(9Z)/0:0); catalysed by Glycerol-3-phosphate acyltransferase 1, mitochondrial (GPAM)
3. LPA(16:1(9Z)/0:0) + Oleoyl-CoA => PA(16:1(9Z)/18:1(9Z)) + Coenzyme A; catalysed by 1-acyl-sn-glycerol-3-phosphate acyltransferase epsilon (AGPAT5)
4. PA(16:1(9Z)/18:1(9Z)) + Cytidine triphosphate => Pyrophosphate + CDP-DG(16:1(9Z)/18:1(9Z)); catalysed by Phosphatidate cytidylyltransferase 2 (CDS2); EC 2.7.7.41
5. Glycerol 3-phosphate + CDP-DG(16:1(9Z)/18:1(9Z)) => Cytidine monophosphate + PGP(16:1(9Z)/18:1(9Z)); catalysed by CDP-diacylglycerol--glycerol-3-phosphate 3-phosphatidyltransferase, mitochondrial (PGS1); EC 2.7.8.5
6. Water + PGP(16:1(9Z)/18:1(9Z)) => PG(16:1(9Z)/18:1(9Z)) + Phosphate; catalysed by Phosphatidylglycerophosphatase and protein-tyrosine phosphatase 1 (PTPMT1)
7. CDP-DG(22:5(7Z,10Z,13Z,16Z,19Z)/18:1(11Z)) + PG(16:1(9Z)/18:1(9Z)) => Cytidine monophosphate + CL(16:1(9Z)/18:1(9Z)/22:5(7Z,10Z,13Z,16Z,19Z)/18:1(11Z)); catalysed by Cardiolipin synthase (CRLS1)

Linked pathways:
Glycolysis via Dihydroxyacetone phosphate

Proteins:
Phosphatidate cytidylyltransferase 2 (CDS2, O95674); Cardiolipin synthase (CRLS1, Q9UJA2); CDP-diacylglycerol--glycerol-3-phosphate 3-phosphatidyltransferase, mitochondrial (PGS1, Q32NB8); Glycerol-3-phosphate acyltransferase 1, mitochondrial (GPAM, Q9HCL2); Glycerol-3-phosphate dehydrogenase [NAD(+)], cytoplasmic (GPD1, P21695); Phosphatidylglycerophosphatase and protein-tyrosine phosphatase 1 (PTPMT1, Q8WUK0); 1-acyl-sn-glycerol-3-phosphate acyltransferase epsilon (AGPAT5, Q9NUQ2)

Metabolites:
CDP-DG(16:1(9Z)/18:1(9Z)); CDP-DG(22:5(7Z,10Z,13Z,16Z,19Z)/18:1(11Z)); CL(16:1(9Z)/18:1(9Z)/22:5(7Z,10Z,13Z,16Z,19Z)/18:1(11Z)); Coenzyme A; Cytidine monophosphate; Cytidine triphosphate; Dihydroxyacetone phosphate; Glycerol 3-phosphate; Hydrogen Ion; LPA(16:1(9Z)/0:0); NAD; NADH; Oleoyl-CoA; PA(16:1(9Z)/18:1(9Z)); PG(16:1(9Z)/18:1(9Z)); PGP(16:1(9Z)/18:1(9Z)); Palmitoleyl-CoA; Phosphate; Pyrophosphate; Water

Description:
Cardiolipin (CL) is an important component of the inner mitochondrial membrane where it constitutes about 20% of the total lipid composition. It is essential for the optimal function of numerous enzymes that are involved in mitochondrial energy metabolism. (Wikipedia) Cardiolipin biosynthesis occurs mainly in the mitochondria, but there also exists an alternative synthesis route for CDP-diacylglycerol that takes place in the endoplasmic reticulum. This second route may supplement this pathway. All membrane-localized enzymes are coloured dark green in the image. First, dihydroxyacetone phosphate (or glycerone phosphate) from glycolysis is used by the cytosolic enzyme glycerol-3-phosphate dehydrogenase [NAD(+)] to synthesize sn-glycerol 3-phosphate. Second, the mitochondrial outer membrane enzyme glycerol-3-phosphate acyltransferase esterifies an acyl-group to the sn-1 position of sn-glycerol 3-phosphate to form 1-acyl-sn-glycerol 3-phosphate (lysophosphatidic acid or LPA). Third, the enzyme 1-acyl-sn-glycerol-3-phosphate acyltransferase converts LPA into phosphatidic acid (PA or 1,2-diacyl-sn-glycerol 3-phosphate) by esterifying an acyl-group to the sn-2 position of the glycerol backbone. PA is then transferred to the inner mitochondrial membrane to continue cardiolipin synthesis. Fourth, magnesium-dependent phosphatidate cytidylyltransferase catalyzes the conversion of PA into CDP-diacylglycerol. Fifth, CDP-diacylglycerol--glycerol-3-phosphate 3-phosphatidyltransferase synthesizes phosphatidylglycerophosphate (PGP). Sixth, phosphatidylglycerophosphatase and protein-tyrosine phosphatase dephosphorylates PGP to form phosphatidylglycerol (PG). Last, cardiolipin synthase catalyzes the synthesis of cardiolipin by transferring a phosphatidyl group from a second CDP-diacylglycerol to PG. It requires a divalent metal cation cofactor.

References:
PMID 16678169, PMID 21173190, PMID 22409430, PMID 18238778, PMID 16460752, PMID 24549054, PMID 7772607, PMID 14702039, PMID 17974005